A KEGG organism pathway
Organism: Budorcas taxicolor (takin) (Eukaryotes > Animals > Mammals > Artiodactyla)
Projected from a reference pathway through KEGG orthologs, so not all of it need apply to this organism.

## Reaction sequence 1
(1) Glycine => 5-Aminolevulinate. Succinyl-CoA + Glycine <=> 5-Aminolevulinate + CoA + CO2 (R00830, EC 2.3.1.37). Catalysed by 5-aminolevulinate synthase: ALAS1 (128044582), ALAS2 (128070235).
(2) 5-Aminolevulinate => Porphobilinogen. 2 5-Aminolevulinate <=> Porphobilinogen + 2 H2O (R00036, EC 4.2.1.24). Catalysed by porphobilinogen synthase: ALAD (128052259).
(3) Porphobilinogen => Hydroxymethylbilane. 4 Porphobilinogen + H2O <=> Hydroxymethylbilane + 4 Ammonia (R00084, EC 2.5.1.61). Catalysed by hydroxymethylbilane synthase: HMBS (128060344).
(4) Hydroxymethylbilane => Uroporphyrinogen III. Hydroxymethylbilane <=> Uroporphyrinogen III + H2O (R03165, EC 4.2.1.75). Catalysed by uroporphyrinogen-III synthase: UROS (128067815).
(5) Uroporphyrinogen III => Coproporphyrinogen III. Uroporphyrinogen III <=> Coproporphyrinogen III + 4 CO2 (R03197, EC 4.1.1.37). Catalysed by uroporphyrinogen decarboxylase: UROD (128044550).
(6) Coproporphyrinogen III => Protoporphyrinogen IX. Coproporphyrinogen III + Oxygen <=> Protoporphyrinogen IX + 2 CO2 + 2 H2O (R03220, EC 1.3.3.3). Catalysed by coproporphyrinogen III oxidase: CPOX (128049362).
(7) Protoporphyrinogen IX => Protoporphyrin. Protoporphyrinogen IX + 3 Oxygen <=> Protoporphyrin + 3 Hydrogen peroxide (R03222, EC 1.3.3.4). Catalysed by protoporphyrinogen/coproporphyrinogen III oxidase: PPOX (128044786).
(8) Protoporphyrin => Heme. Protoporphyrin + Fe2+ <=> Heme + 2 H+ (R00310, EC 4.98.1.1). Catalysed by protoporphyrin/coproporphyrin ferrochelatase: FECH (128067334).

## Reaction sequence 2
(1) L-Tryptophan => L-Formylkynurenine. L-Tryptophan + Oxygen <=> L-Formylkynurenine (R00678, EC 1.13.11.11, 1.13.11.52). Catalysed by tryptophan 2,3-dioxygenase: TDO2 (128062515); indoleamine 2,3-dioxygenase: IDO1 (128068368), IDO2 (128068377).
(2) L-Formylkynurenine => L-Kynurenine. L-Formylkynurenine + H2O <=> Formate + L-Kynurenine (R01959, EC 3.5.1.9). Catalysed by arylformamidase: AFMID (128064668).
(3) L-Kynurenine => 3-Hydroxy-L-kynurenine. L-Kynurenine + Oxygen + NADPH + H+ <=> 3-Hydroxy-L-kynurenine + NADP+ + H2O (R01960, EC 1.14.13.9). Catalysed by kynurenine 3-monooxygenase: KMO (128061250).
(4) 3-Hydroxy-L-kynurenine => 3-Hydroxyanthranilate. 3-Hydroxy-L-kynurenine + H2O <=> 3-Hydroxyanthranilate + L-Alanine (R02668, EC 3.7.1.3). Catalysed by kynureninase: KYNU (128043320).
(5) 3-Hydroxyanthranilate => 2-Amino-3-carboxymuconate semialdehyde. 3-Hydroxyanthranilate + Oxygen <=> 2-Amino-3-carboxymuconate semialdehyde (R02665, EC 1.13.11.6). Catalysed by 3-hydroxyanthranilate 3,4-dioxygenase: HAAO (128056719).
(6) 2-Amino-3-carboxymuconate semialdehyde => Quinolinate. Quinolinate + H2O <=> 2-Amino-3-carboxymuconate semialdehyde (R04293). Non-enzymatic.
(7) Quinolinate => Nicotinate D-ribonucleotide. Nicotinate D-ribonucleotide + Diphosphate + CO2 <=> Quinolinate + 5-Phospho-alpha-D-ribose 1-diphosphate (R03348, EC 2.4.2.19). Catalysed by nicotinate-nucleotide pyrophosphorylase (carboxylating): QPRT (128059929).
(8) Nicotinate D-ribonucleotide => Deamino-NAD+. ATP + Nicotinate D-ribonucleotide <=> Diphosphate + Deamino-NAD+ (R03005, EC 2.7.7.1, 2.7.7.18). Catalysed by nicotinamide mononucleotide adenylyltransferase: NMNAT3 (128046642), NMNAT1 (128061523), NMNAT2 (128061594), 128071401.
(9) Deamino-NAD+ => NAD+. ATP + Deamino-NAD+ + L-Glutamine + H2O <=> AMP + Diphosphate + NAD+ + L-Glutamate (R00257, EC 6.3.5.1). Catalysed by NAD+ synthase (glutamine-hydrolysing): NADSYN1 (128068934).

## Reaction sequence 3 (genes listed for only part of it)
(1) 4-Hydroxybenzoate + all-trans-Polyprenyl diphosphate => 4-Hydroxy-3-polyprenylbenzoate. all-trans-Polyprenyl diphosphate + 4-Hydroxybenzoate <=> 4-Hydroxy-3-polyprenylbenzoate + Diphosphate (R05000, EC 2.5.1.39). Catalysed by 4-hydroxybenzoate polyprenyltransferase: COQ2 (128049824).
(2) 4-Hydroxy-3-polyprenylbenzoate => 3,4-Dihydroxy-5-polyprenylbenzoate. 4-Hydroxy-3-polyprenylbenzoate + 2 Reduced [2Fe-2S] ferredoxin + Oxygen + 2 H+ <=> 3,4-Dihydroxy-5-polyprenylbenzoate + 2 Oxidized [2Fe-2S] ferredoxin + H2O (R08770, EC 1.14.15.45). Catalysed by 4-hydroxy-3-polyprenylbenzoate 5-hydroxylase / 2-methoxy-6-polyprenylphenol 4-hydroxylase: COQ6 (128053826).
(3) 3,4-Dihydroxy-5-polyprenylbenzoate => 3-Methoxy-4-hydroxy-5-polyprenylbenzoate. 3,4-Dihydroxy-5-polyprenylbenzoate + S-Adenosyl-L-methionine <=> 3-Methoxy-4-hydroxy-5-polyprenylbenzoate + S-Adenosyl-L-homocysteine (R08771, EC 2.1.1.114). Catalysed by polyprenyldihydroxybenzoate methyltransferase / 3-demethylubiquinol 3-O-methyltransferase: COQ3 (128053323).
(4) 3-Methoxy-4-hydroxy-5-polyprenylbenzoate => 2-Polyprenyl-6-methoxyphenol. 3-Methoxy-4-hydroxy-5-polyprenylbenzoate <=> 2-Polyprenyl-6-methoxyphenol + CO2 (R08772, EC 4.1.1.130). Catalysed by 4-hydroxy-3-methoxy-5-polyprenylbenzoate decarboxylase: COQ4 (128056229).
(5) 2-Polyprenyl-6-methoxyphenol => 2-Methoxy-6-all-trans-polyprenyl-1,4-benzoquinol. 2-Polyprenyl-6-methoxyphenol + 2 Reduced [2Fe-2S] ferredoxin + Oxygen + 2 H+ <=> 2-Methoxy-6-all-trans-polyprenyl-1,4-benzoquinol + 2 Oxidized [2Fe-2S] ferredoxin + H2O (R13426, EC 1.14.15.46). Catalysed by 4-hydroxy-3-polyprenylbenzoate 5-hydroxylase / 2-methoxy-6-polyprenylphenol 4-hydroxylase: COQ6.
(6) 2-Methoxy-6-all-trans-polyprenyl-1,4-benzoquinol => 5-Methoxy-2-methyl-3-(all-trans-polyprenyl)benzene-1,4-diol. S-Adenosyl-L-methionine + 2-Methoxy-6-all-trans-polyprenyl-1,4-benzoquinol <=> S-Adenosyl-L-homocysteine + 5-Methoxy-2-methyl-3-(all-trans-polyprenyl)benzene-1,4-diol (R09737, EC 2.1.1.201). Catalysed by 2-methoxy-6-polyprenyl-1,4-benzoquinol methylase: COQ5 (128062353).
(7) 5-Methoxy-2-methyl-3-(all-trans-polyprenyl)benzene-1,4-diol => 2-Polyprenyl-3-methyl-6-methoxy-1,4-benzoquinone. Reaction R13456. No gene is listed for this step.
(8) 2-Polyprenyl-3-methyl-6-methoxy-1,4-benzoquinone => 2-Polyprenyl-3-methyl-5-hydroxy-6-methoxy-1,4-benzoquinone. 2-Polyprenyl-3-methyl-6-methoxy-1,4-benzoquinone + NADH + Oxygen <=> 2-Polyprenyl-3-methyl-5-hydroxy-6-methoxy-1,4-benzoquinone + NAD+ + H2O (R13408, EC 1.14.13.253). Catalysed by 3-demethoxyubiquinone 3-hydroxylase (NADH): COQ7 (128071494).
(9) 2-Polyprenyl-3-methyl-5-hydroxy-6-methoxy-1,4-benzoquinone => Ubiquinone. 2-Polyprenyl-3-methyl-5-hydroxy-6-methoxy-1,4-benzoquinone + S-Adenosyl-L-methionine <=> Ubiquinone + S-Adenosyl-L-homocysteine (R08781, EC 2.1.1.64). Catalysed by polyprenyldihydroxybenzoate methyltransferase / 3-demethylubiquinol 3-O-methyltransferase: COQ3.

## Reaction sequence 4
(1) D-Glucose 1-phosphate => UDP-glucose. UTP + D-Glucose 1-phosphate <=> Diphosphate + UDP-glucose (R00289, EC 2.7.7.9). Catalysed by UTP--glucose-1-phosphate uridylyltransferase: UGP2 (128055957).
(2) UDP-glucose => UDP-glucuronate. UDP-glucose + H2O + 2 NAD+ <=> UDP-glucuronate + 2 NADH + 2 H+ (R00286, EC 1.1.1.22). Catalysed by UDPglucose 6-dehydrogenase: UGDH (128049771).
(3) UDP-glucuronate => beta-D-Glucuronoside. UDP-glucuronate + ROH <=> UDP + beta-D-Glucuronoside (R01383, EC 2.4.1.17). Catalysed by glucuronosyltransferase: 128045030, 128045629, 128045630, 128045641, 128045642, 128049381, 128049407, 128049411, 128049412, 128049413, 128049450, 128049646, 128049668, 128049669, 128049673, 128049693, 128049844, 128049854.
(4) beta-D-Glucuronoside => D-Glucuronate. H2O + beta-D-Glucuronoside <=> D-Glucuronate + Alcohol (R01478, EC 3.2.1.31). Catalysed by beta-glucuronidase: 128043814, 128067249.
(5) D-Glucuronate => L-Gulonate. L-Gulonate + NADP+ <=> D-Glucuronate + NADPH + H+ (R01481, EC 1.1.1.2). Catalysed by alcohol dehydrogenase (NADP+): AKR1A1 (128045001).
(6) L-Gulonate => L-Gulono-1,4-lactone. L-Gulono-1,4-lactone + H2O <=> L-Gulonate (R02933, EC 3.1.1.17). Catalysed by gluconolactonase: RGN (128070388).
(7) L-Gulono-1,4-lactone => Ascorbate. L-Gulono-1,4-lactone + Oxygen <=> L-xylo-Hexulonolactone + Hydrogen peroxide (R03184, EC 1.1.3.8). Catalysed by L-gulonolactone oxidase: 128052081. Then: Ascorbate <=> L-xylo-Hexulonolactone (R00647). Non-enzymatic. Alternatively: L-Gulono-1,4-lactone + Oxygen <=> Ascorbate + Hydrogen peroxide (R10053, EC 1.1.3.8). Catalysed by L-gulonolactone oxidase: 128052081.

## Reaction sequence 5
(1) IMP => N6-(1,2-Dicarboxyethyl)-AMP. GTP + IMP + L-Aspartate <=> GDP + Orthophosphate + N6-(1,2-Dicarboxyethyl)-AMP (R01135, EC 6.3.4.4). Catalysed by adenylosuccinate synthase: ADSS2 (128061507), ADSS1 (128067046).
(2) N6-(1,2-Dicarboxyethyl)-AMP => AMP. N6-(1,2-Dicarboxyethyl)-AMP <=> Fumarate + AMP (R01083, EC 4.3.2.2). Catalysed by adenylosuccinate lyase: ADSL (128047562).
(3) AMP => ADP. ATP + AMP <=> 2 ADP (R00127, EC 2.7.4.3). Catalysed by adenylate kinase: AK2 (128043317), AK4 (128044814), AK5 (128045204), 128053383, AK1 (128055809), AK8 (128056633), AK7 (128066710); adenylate/nucleoside-diphosphate kinase: AK9 (128053435). Alternatively: Nucleoside triphosphate + AMP <=> NDP + ADP (R00333, EC 2.7.4.10). Catalysed by nucleoside-triphosphate--adenylate kinase: AK3 (128052332).
(4) ADP => ATP. ATP + NDP <=> ADP + Nucleoside triphosphate (R00331, EC 2.7.4.6). Catalysed by nucleoside-diphosphate kinase: NME3 (128043875), NME6 (128048654), NME7 (128061192), NME4 (128062879), NME1 (128064568); adenylate/nucleoside-diphosphate kinase: AK9.

## Reaction sequence 6
(1) UMP <=> UDP. ATP + UMP <=> ADP + UDP (R00158, EC 2.7.4.14). Catalysed by UMP-CMP kinase: CMPK1 (128045136); UMP-CMP kinase 2, mitochondrial: CMPK2 (128056256).
(2) UDP <=> UTP. ATP + UDP <=> ADP + UTP (R00156, EC 2.7.4.6). Catalysed by nucleoside-diphosphate kinase: NME3, NME6, NME7, NME4, NME1; adenylate/nucleoside-diphosphate kinase: AK9.
(3) UTP => CTP. ATP + UTP + Ammonia <=> ADP + Orthophosphate + CTP (R00571, EC 6.3.4.2). Catalysed by CTP synthase: CTPS1 (128044671), CTPS2 (128069866). Alternatively: ATP + UTP + L-Glutamine + H2O <=> ADP + Orthophosphate + CTP + L-Glutamate (R00573, EC 6.3.4.2). Catalysed by CTP synthase: CTPS1, CTPS2.
(4) CTP <=> CDP. ATP + CDP <=> ADP + CTP (R00570, EC 2.7.4.6). Catalysed by nucleoside-diphosphate kinase: NME3, NME6, NME7, NME4, NME1; adenylate/nucleoside-diphosphate kinase: AK9.

## Reaction sequence 7
(1) Tetrahydrofolate => 5,10-Methylenetetrahydrofolate. 5,10-Methylenetetrahydrofolate + Glycine + H2O <=> Tetrahydrofolate + L-Serine (R00945, EC 2.1.2.1). Catalysed by glycine hydroxymethyltransferase: SHMT2 (128048614), SHMT1 (128064416).
(2) 5,10-Methylenetetrahydrofolate <=> 5,10-Methenyltetrahydrofolate. 5,10-Methylenetetrahydrofolate + NADP+ <=> 5,10-Methenyltetrahydrofolate + NADPH (R01220, EC 1.5.1.5). Catalysed by methylenetetrahydrofolate dehydrogenase (NADP+) / methenyltetrahydrofolate cyclohydrolase / formyltetrahydrofolate synthetase: MTHFD1 (128054627). Alternatively: 5,10-Methylenetetrahydrofolate + NAD+ <=> 5,10-Methenyltetrahydrofolate + NADH (R01218, EC 1.5.1.15). Catalysed by methylenetetrahydrofolate dehydrogenase(NAD+) / 5,10-methenyltetrahydrofolate cyclohydrolase: MTHFD2L (128049775), MTHFD2 (128056155).
(3) 5,10-Methenyltetrahydrofolate <=> 10-Formyltetrahydrofolate. 5,10-Methenyltetrahydrofolate + H2O <=> 10-Formyltetrahydrofolate + H+ (R01655, EC 3.5.4.9). Catalysed by methylenetetrahydrofolate dehydrogenase (NADP+) / methenyltetrahydrofolate cyclohydrolase / formyltetrahydrofolate synthetase: MTHFD1; methylenetetrahydrofolate dehydrogenase(NAD+) / 5,10-methenyltetrahydrofolate cyclohydrolase: MTHFD2L, MTHFD2.
(4) 10-Formyltetrahydrofolate => Tetrahydrofolate. Tetrahydrofolate + Formate + ATP <=> ADP + Orthophosphate + 10-Formyltetrahydrofolate (R00943, EC 6.3.4.3). Catalysed by methylenetetrahydrofolate dehydrogenase (NADP+) / methenyltetrahydrofolate cyclohydrolase / formyltetrahydrofolate synthetase: MTHFD1; monofunctional C1-tetrahydrofolate synthase, mitochondrial: MTHFD1L (128053076).

## Reaction sequence 8
(1) Pantothenate => D-4'-Phosphopantothenate. ATP + Pantothenate <=> ADP + D-4'-Phosphopantothenate (R03018, EC 2.7.1.33). Catalysed by type II pantothenate kinase: PANK2 (128058054), PANK3 (128066131), PANK1 (128067747), 128071132.
(2) D-4'-Phosphopantothenate => (R)-4'-Phosphopantothenoyl-L-cysteine. ATP + D-4'-Phosphopantothenate + L-Cysteine <=> AMP + Diphosphate + (R)-4'-Phosphopantothenoyl-L-cysteine (R04230, EC 6.3.2.51). Catalysed by phosphopantothenate---cysteine ligase (ATP): PPCS (128044735).
(3) (R)-4'-Phosphopantothenoyl-L-cysteine => Pantetheine 4'-phosphate. (R)-4'-Phosphopantothenoyl-L-cysteine <=> Pantetheine 4'-phosphate + CO2 (R03269, EC 4.1.1.36). Catalysed by phosphopantothenoylcysteine decarboxylase: PPCDC (128066700).
(4) Pantetheine 4'-phosphate => Dephospho-CoA. ATP + Pantetheine 4'-phosphate <=> Diphosphate + Dephospho-CoA (R03035, EC 2.7.7.3). Catalysed by phosphopantetheine adenylyltransferase / dephospho-CoA kinase: COASY (128064921).
(5) Dephospho-CoA => CoA. ATP + Dephospho-CoA <=> ADP + CoA (R00130, EC 2.7.1.24). Catalysed by phosphopantetheine adenylyltransferase / dephospho-CoA kinase: COASY.

## Reaction sequence 9
(1) GTP => (8S)-3',8-Cyclo-7,8-dihydroguanosine 5'-triphosphate. GTP + S-Adenosyl-L-methionine + Reduced acceptor <=> (8S)-3',8-Cyclo-7,8-dihydroguanosine 5'-triphosphate + 5'-Deoxyadenosine + L-Methionine + Acceptor (R09394, EC 4.1.99.22). Catalysed by GTP 3',8-cyclase / cyclic pyranopterin monophosphate synthase: MOCS1 (128055885).
(2) (8S)-3',8-Cyclo-7,8-dihydroguanosine 5'-triphosphate => Precursor Z. (8S)-3',8-Cyclo-7,8-dihydroguanosine 5'-triphosphate + H2O <=> Precursor Z + Diphosphate (R11372, EC 4.6.1.17). Catalysed by GTP 3',8-cyclase / cyclic pyranopterin monophosphate synthase: MOCS1.
(3) Precursor Z => Molybdopterin. Precursor Z + 2 Thiocarboxy-[sulfur-carrier protein] <=> Molybdopterin + 2 Sulfur-carrier protein (R09395, EC 2.8.1.12). Catalysed by molybdopterin synthase catalytic subunit: 128057688, MOCS2 (128066137).
(4) Molybdopterin => Adenylated molybdopterin. ATP + Molybdopterin <=> Diphosphate + Adenylated molybdopterin (R09726, EC 2.7.7.75). Catalysed by gephyrin: GPHN (128054526).
(5) Adenylated molybdopterin => Molybdoenzyme molybdenum cofactor. Adenylated molybdopterin + Molybdate <=> Molybdoenzyme molybdenum cofactor + AMP + H2O (R09735, EC 2.10.1.1). Catalysed by gephyrin: GPHN.

## Reaction sequence 10
(1) Octanoyl-[acp] => [Glycine cleavage system H]-N6-octanoyl-L-lysine. Octanoyl-[acp] + Glycine cleavage system H <=> [Glycine cleavage system H]-N6-octanoyl-L-lysine + Acyl-carrier protein (R12428, EC 2.3.1.181). Catalysed by lipoyl(octanoyl) transferase 2: LIPT2 (128060727).
(2) [Glycine cleavage system H]-N6-octanoyl-L-lysine => Dihydrolipoylprotein. [Glycine cleavage system H]-N6-octanoyl-L-lysine + [Fe-S] cluster scaffold protein carrying a [4Fe-4S]2+ cluster + 2 S-Adenosyl-L-methionine + 2 Reduced [2Fe-2S] ferredoxin + 8 H+ <=> Dihydrolipoylprotein + [Fe-S] cluster scaffold protein + 2 Hydrogen sulfide + 4 Fe2+ + 2 L-Methionine + 2 5'-Deoxyadenosine + 2 Oxidized [2Fe-2S] ferredoxin (R12424, EC 2.8.1.8). Catalysed by lipoyl synthase: LIAS (128049439).
(3) Dihydrolipoylprotein => Enzyme N6-(dihydrolipoyl)lysine. Dihydrolipoylprotein + Lipoyl-carrier protein E2 <=> Glycine cleavage system H + Enzyme N6-(dihydrolipoyl)lysine (R12432, EC 2.3.1.204). Catalysed by lipoyltransferase 1: 128056431, LIPT1 (128056436).

## Reaction sequence 11
(1) L-Glutamate => gamma-L-Glutamyl-L-cysteine. ATP + L-Glutamate + L-Cysteine <=> ADP + Orthophosphate + gamma-L-Glutamyl-L-cysteine (R00894, EC 6.3.2.2). Catalysed by glutamate---cysteine ligase catalytic subunit: GCLC (128055723); glutamate---cysteine ligase regulatory subunit: GCLM (128045117).
(2) gamma-L-Glutamyl-L-cysteine => Glutathione. ATP + gamma-L-Glutamyl-L-cysteine + Glycine <=> ADP + Orthophosphate + Glutathione (R00497, EC 6.3.2.3). Catalysed by glutathione synthase: GSS (128058907).

## Reaction sequence 12
(1) L-Glutamine => Carbamoyl phosphate. 2 ATP + L-Glutamine + HCO3- + H2O <=> 2 ADP + Orthophosphate + L-Glutamate + Carbamoyl phosphate (R00575, EC 6.3.5.5). Catalysed by carbamoyl-phosphate synthase / aspartate carbamoyltransferase / dihydroorotase: CAD (128055081).
(2) Carbamoyl phosphate => N-Carbamoyl-L-aspartate. Carbamoyl phosphate + L-Aspartate <=> Orthophosphate + N-Carbamoyl-L-aspartate (R01397, EC 2.1.3.2). Catalysed by carbamoyl-phosphate synthase / aspartate carbamoyltransferase / dihydroorotase: CAD.
(3) N-Carbamoyl-L-aspartate => (S)-Dihydroorotate. (S)-Dihydroorotate + H2O <=> N-Carbamoyl-L-aspartate (R01993, EC 3.5.2.3). Catalysed by carbamoyl-phosphate synthase / aspartate carbamoyltransferase / dihydroorotase: CAD.
(4) (S)-Dihydroorotate => Orotate. (S)-Dihydroorotate + Quinone <=> Orotate + Hydroquinone (R01868, EC 1.3.5.2). Catalysed by dihydroorotate dehydrogenase: DHODH (128063646).
(5) Orotate + 5-Phospho-alpha-D-ribose 1-diphosphate => Orotidine 5'-phosphate. Orotidine 5'-phosphate + Diphosphate <=> Orotate + 5-Phospho-alpha-D-ribose 1-diphosphate (R01870, EC 2.4.2.10). Catalysed by uridine monophosphate synthetase: UMPS (128061666).
(6) Orotidine 5'-phosphate => UMP. Orotidine 5'-phosphate <=> UMP + CO2 (R00965, EC 4.1.1.23). Catalysed by uridine monophosphate synthetase: UMPS.

## Reaction sequence 13 (genes listed for only part of it)
(1) L-Glutamyl-tRNA(Glu) => (S)-4-Amino-5-oxopentanoate. Reaction R04109. No gene is listed for this step.
(2) (S)-4-Amino-5-oxopentanoate => 5-Aminolevulinate. Reaction R02272. No gene is listed for this step.
(3) 5-Aminolevulinate => Porphobilinogen. Reaction R00036 (ALAD), as in step 2 of reaction sequence 1.
(4) Porphobilinogen => Hydroxymethylbilane. Reaction R00084 (HMBS), as in step 3 of reaction sequence 1.
(5) Hydroxymethylbilane => Uroporphyrinogen III. Reaction R03165 (UROS), as in step 4 of reaction sequence 1.
(6) Uroporphyrinogen III => Coproporphyrinogen III. Reaction R03197 (UROD), as in step 5 of reaction sequence 1.
(7) Coproporphyrinogen III => Coproporphyrin III. Coproporphyrinogen III + 3 Oxygen <=> Coproporphyrin III + 3 Hydrogen peroxide (R04178, EC 1.3.3.15). Catalysed by protoporphyrinogen/coproporphyrinogen III oxidase: PPOX.
(8) Coproporphyrin III => Fe-coproporphyrin III. Fe-coproporphyrin III + 2 H+ <=> Coproporphyrin III + Fe2+ (R11329, EC 4.99.1.9). Catalysed by protoporphyrin/coproporphyrin ferrochelatase: FECH.
(9) Fe-coproporphyrin III => Heme. Reaction R11522. No gene is listed for this step.

## Reaction sequence 14 (genes listed for only part of it)
(1) L-Aspartate => Iminoaspartate. L-Aspartate + NAD+ <=> Iminoaspartate + NADH + H+ (R07410, EC 1.4.1.21). Catalysed by aspartate dehydrogenase: ASPDH (128063391). Alternatively: L-Aspartate + NADP+ <=> Iminoaspartate + NADPH + H+ (R07407, EC 1.4.1.21). Catalysed by aspartate dehydrogenase: ASPDH.
(2) Iminoaspartate => Quinolinate. Reaction R04292. No gene is listed for this step.
(3) Quinolinate => Nicotinate D-ribonucleotide. Reaction R03348 (QPRT), as in step 7 of reaction sequence 2.
(4) Nicotinate D-ribonucleotide => Deamino-NAD+. Reaction R03005 (NMNAT3, NMNAT1, NMNAT2, 128071401), as in step 8 of reaction sequence 2.
(5) Deamino-NAD+ => NAD+. Reaction R00257 (NADSYN1), as in step 9 of reaction sequence 2.

## Reaction sequence 15
(1) Octanoyl-[acp] => [Lipoyl-carrier protein E2]-N6-octanoyl-L-lysine. Octanoyl-[acp] + Lipoyl-carrier protein E2 <=> [Lipoyl-carrier protein E2]-N6-octanoyl-L-lysine + Acyl-carrier protein (R12427, EC 2.3.1.181). Catalysed by lipoyltransferase 1: 128056431, LIPT1.
(2) [Lipoyl-carrier protein E2]-N6-octanoyl-L-lysine => Enzyme N6-(dihydrolipoyl)lysine. [Lipoyl-carrier protein E2]-N6-octanoyl-L-lysine + [Fe-S] cluster scaffold protein carrying a [4Fe-4S]2+ cluster + 2 S-Adenosyl-L-methionine + 2 Reduced [2Fe-2S] ferredoxin + 8 H+ <=> Enzyme N6-(dihydrolipoyl)lysine + [Fe-S] cluster scaffold protein + 2 Hydrogen sulfide + 4 Fe2+ + 2 L-Methionine + 2 5'-Deoxyadenosine + 2 Oxidized [2Fe-2S] ferredoxin (R12423, EC 2.8.1.8). Catalysed by lipoyl synthase: LIAS.
(3) From the substrate of step 1: Octanoyl-[acp] => [Glycine cleavage system H]-N6-octanoyl-L-lysine. Reaction R12428 (LIPT2), as in step 1 of reaction sequence 10.
(4) [Glycine cleavage system H]-N6-octanoyl-L-lysine => Dihydrolipoylprotein. Reaction R12424 (LIAS), as in step 2 of reaction sequence 10.

## Further reactions
- L-Glutamate => L-Glutamyl-tRNA(Glu). tRNA(Glu) + L-Glutamate + ATP <=> L-Glutamyl-tRNA(Glu) + Diphosphate + AMP (R05578, EC 6.1.1.17). Catalysed by glutamyl-tRNA synthetase: EARS2 (128069537); bifunctional glutamyl/prolyl-tRNA synthetase: EPRS1 (128061190).
- Malonyl-[acp] methyl ester => 3-Ketoglutaryl-[acp] methyl ester. Malonyl-[acp] methyl ester + Malonyl-[acyl-carrier protein] <=> 3-Ketoglutaryl-[acp] methyl ester + CO2 + Acyl-carrier protein (R10115, EC 2.3.1.179). Catalysed by 3-oxoacyl-[acyl-carrier-protein] synthase II: OXSM (128068279).
- Glutaryl-[acp] methyl ester => 3-Ketopimeloyl-[acp] methyl ester. Glutaryl-[acp] methyl ester + Malonyl-[acyl-carrier protein] <=> 3-Ketopimeloyl-[acp] methyl ester + CO2 + Acyl-carrier protein (R10119, EC 2.3.1.179). Catalysed by 3-oxoacyl-[acyl-carrier-protein] synthase II: OXSM.
- Riboflavin => FMN. ATP + Riboflavin <=> ADP + FMN (R00549, EC 2.7.1.26). Catalysed by riboflavin kinase: RFK (128052486).
- FMN => FAD. ATP + FMN <=> Diphosphate + FAD (R00161, EC 2.7.7.2). Catalysed by FAD synthetase: FLAD1 (128044610).
- 5-Methoxy-2-methyl-3-(all-trans-polyprenyl)benzene-1,4-diol => 3-Demethylubiquinol. 5-Methoxy-2-methyl-3-(all-trans-polyprenyl)benzene-1,4-diol + Reduced acceptor + Oxygen <=> 3-Demethylubiquinol + Acceptor + H2O (R12067, EC 1.14.99.60). Catalysed by 3-demethoxyubiquinol 3-hydroxylase: COQ7.
- Cob(II)yrinate a,c diamide => Adenosyl cobyrinate a,c diamide. 2 ATP + 2 Cob(II)yrinate a,c diamide + [Reduced NADPH---hemoprotein reductase] <=> 2 Triphosphate + 2 Adenosyl cobyrinate a,c diamide + [Oxidized NADPH---hemoprotein reductase] (R12184, EC 2.5.1.17). Catalysed by cob(I)alamin adenosyltransferase: MMAB (128062343).
- D-Fructose 6-phosphate => D-Mannose 6-phosphate. D-Mannose 6-phosphate <=> D-Fructose 6-phosphate (R00772, EC 5.3.1.8). Catalysed by mannose-6-phosphate isomerase: MPI (128066403).
- D-Mannose 6-phosphate <=> D-Mannose 1-phosphate (R01818, EC 5.4.2.8). Catalysed by phosphomannomutase: PMM2 (128043973), PMM1 (128047985).
- D-Mannose 1-phosphate => GDP-mannose. GTP + D-Mannose 1-phosphate <=> Diphosphate + GDP-mannose (R00885, EC 2.7.7.13). Catalysed by mannose-1-phosphate guanylyltransferase: GMPPB (128045510), GMPPA (128064610).
- Dihydropteroate => Dihydrofolate. ATP + Dihydropteroate + L-Glutamate <=> ADP + Orthophosphate + Dihydrofolate (R02237, EC 6.3.2.17). Catalysed by folylpolyglutamate synthase: FPGS (128055804).
- Dihydrofolate <=> Tetrahydrofolate. Tetrahydrofolate + NAD+ <=> Dihydrofolate + NADH + H+ (R00936, EC 1.5.1.3). Catalysed by dihydrofolate reductase: DHFR (128051573), 128052609.
- Dihydrofolate <=> Tetrahydrofolate. Tetrahydrofolate + NADP+ <=> Dihydrofolate + NADPH + H+ (R00939, EC 1.5.1.3). Catalysed by dihydrofolate reductase: DHFR, 128052609.
- 2-Oxo-3-hydroxy-4-phosphobutanoate <=> O-Phospho-4-hydroxy-L-threonine. O-Phospho-4-hydroxy-L-threonine + 2-Oxoglutarate <=> 2-Oxo-3-hydroxy-4-phosphobutanoate + L-Glutamate (R05085, EC 2.6.1.52). Catalysed by phosphoserine aminotransferase: PSAT1 (128052444).
- Pyridoxine phosphate => Pyridoxal phosphate. Pyridoxine phosphate + Oxygen <=> Hydrogen peroxide + Pyridoxal phosphate (R00278, EC 1.4.3.5). Catalysed by pyridoxamine 5'-phosphate oxidase: PNPO (128065043).
- Thiamin monophosphate => Thiamine. Thiamin monophosphate + H2O <=> Thiamine + Orthophosphate (R02135, EC 3.1.3.1). Catalysed by alkaline phosphatase: 128063489, 128063498, 128067159, 128067280, 128067289, 128067352, ALPL (128069922).
- Thiamine => Thiamin diphosphate. ATP + Thiamine <=> AMP + Thiamin diphosphate (R00619, EC 2.7.6.2). Catalysed by thiamine pyrophosphokinase: TPK1 (128046693), 128054504.
- L-Valine <=> 3-Methyl-2-oxobutanoic acid. L-Valine + 2-Oxoglutarate <=> 3-Methyl-2-oxobutanoic acid + L-Glutamate (R01214, EC 2.6.1.42). Catalysed by branched-chain amino acid aminotransferase: BCAT1 (128048217), BCAT2 (128062886).
- 3-Aminopropanal => beta-Alanine. 3-Aminopropanal + NAD+ + H2O <=> beta-Alanine + NADH + H+ (R00904, EC 1.2.1.3). Catalysed by aldehyde dehydrogenase (NAD+): ALDH1B1 (128052611), ALDH2 (128062043), ALDH3A2 (128064488), 128069672.
- 7,8-Dihydroneopterin 3'-triphosphate => 7,8-Dihydroneopterin. 7,8-Dihydroneopterin 3'-triphosphate + 3 H2O <=> 7,8-Dihydroneopterin + 3 Orthophosphate (R04620, EC 3.1.3.1). Catalysed by alkaline phosphatase: 128063489, 128063498, 128067159, 128067280, 128067289, 128067352, ALPL.
- Phylloquinol => Vitamin K1 epoxide. Gla protein + Vitamin K1 epoxide + H2O <=> Gla protein precursor + Phylloquinol + CO2 + Oxygen (R05144, EC 4.1.1.90). Catalysed by vitamin K-dependent gamma-carboxylase: GGCX (128055800).
- Vitamin K1 epoxide => Phylloquinone. Phylloquinone + Oxidized dithiothreitol + H2O <=> Vitamin K1 epoxide + Dithiothreitol (R03511, EC 1.17.4.4). Catalysed by vitamin-K-epoxide reductase (warfarin-sensitive): VKORC1 (128043381), VKORC1L1 (128069046).
- Phylloquinone => Phylloquinol. Phylloquinone + NADH + H+ <=> Phylloquinol + NAD+ (R03816, EC 1.6.5.2). Catalysed by NAD(P)H dehydrogenase (quinone): NQO1 (128063342).
- Heme => Heme O. Heme + H2O + trans,trans-Farnesyl diphosphate <=> Heme O + Diphosphate (R07411, EC 2.5.1.141). Catalysed by heme o synthase: 128065056.
- Heme O => Heme A. Heme O + H2O + 2 Acceptor <=> Heme A + 2 Reduced acceptor (R07412, EC 1.17.99.9). Catalysed by heme a synthase: COX15 (128067739).
- GTP => 7,8-Dihydroneopterin 3'-triphosphate. GTP + H2O <=> 7,8-Dihydroneopterin 3'-triphosphate + Formate (R00424, EC 3.5.4.16). Catalysed by GTP cyclohydrolase IA: GCH1 (128054129).
- 7,8-Dihydroneopterin 3'-triphosphate => 6-Pyruvoyltetrahydropterin. 7,8-Dihydroneopterin 3'-triphosphate <=> 6-Pyruvoyltetrahydropterin + Triphosphate (R04286, EC 4.2.3.12). Catalysed by 6-pyruvoyltetrahydropterin/6-carboxytetrahydropterin synthase: PTS (128060838), 128070603.
- 6-Pyruvoyltetrahydropterin => Tetrahydrobiopterin. Tetrahydrobiopterin + 2 NADP+ <=> 6-Pyruvoyltetrahydropterin + 2 NADPH + 2 H+ (R08208, EC 1.1.1.153). Catalysed by sepiapterin reductase: SPR (128056387).
- Menaquinol => 2,3-Epoxymenaquinone. 2,3-Epoxymenaquinone + Gla protein + H2O <=> Menaquinol + Gla protein precursor + CO2 + Oxygen (R09991, EC 4.1.1.90). Catalysed by vitamin K-dependent gamma-carboxylase: GGCX.
- 2,3-Epoxymenaquinone => Menaquinone. 2,3-Epoxymenaquinone + Dithiothreitol <=> Menaquinone + Oxidized dithiothreitol + H2O (R09992, EC 1.17.4.4). Catalysed by vitamin-K-epoxide reductase (warfarin-sensitive): VKORC1, VKORC1L1.
- Menaquinone => Menaquinol. Menaquinone + H+ + NADH <=> Menaquinol + NAD+ (R02964, EC 1.6.5.2). Catalysed by NAD(P)H dehydrogenase (quinone): NQO1.
- NAD+ => NADP+. ATP + NAD+ <=> ADP + NADP+ (R00104, EC 2.7.1.23). Catalysed by NAD+ kinase: NADK (128061498), NADK2 (128066054).
- Dihydrofolate <=> Folate. Dihydrofolate + NAD+ <=> Folate + NADH + H+ (R02235, EC 1.5.1.3). Catalysed by dihydrofolate reductase: DHFR, 128052609.
- Folate => Tetrahydrofolate. Tetrahydrofolate + 2 NAD+ <=> Folate + 2 NADH + 2 H+ (R00937, EC 1.5.1.3). Catalysed by dihydrofolate reductase: DHFR, 128052609.
- Tetrahydrofolate <=> THF-L-glutamate. ATP + Tetrahydrofolate + L-Glutamate <=> ADP + Orthophosphate + THF-L-glutamate (R00942, EC 6.3.2.17). Catalysed by folylpolyglutamate synthase: FPGS.
- Folate => Tetrahydrofolate. Tetrahydrofolate + 2 NADP+ <=> Folate + 2 NADPH + 2 H+ (R00940, EC 1.5.1.3). Catalysed by dihydrofolate reductase: DHFR, 128052609.
- Dihydrofolate <=> Folate. Dihydrofolate + NADP+ <=> Folate + NADPH + H+ (R02236, EC 1.5.1.3). Catalysed by dihydrofolate reductase: DHFR, 128052609.
- Enzyme N6-(dihydrolipoyl)lysine <=> Enzyme N6-(lipoyl)lysine. Enzyme N6-(dihydrolipoyl)lysine + NAD+ <=> Enzyme N6-(lipoyl)lysine + NADH + H+ (R07618, EC 1.8.1.4). Catalysed by dihydrolipoyl dehydrogenase: DLD (128046237).
- beta-Carotene => Retinal. beta-Carotene + Oxygen <=> 2 Retinal (R00032, EC 1.13.11.63). Catalysed by beta-carotene 15,15'-dioxygenase: BCO1 (128063772).
- Pyridoxal <=> Pyridoxal phosphate. Pyridoxal phosphate + H2O <=> Pyridoxal + Orthophosphate (R00173, EC 3.1.3.74). Catalysed by pyridoxal phosphatase: PDXP (128048028); pyridoxal phosphate phosphatase PHOSPHO2: PHOSPHO2 (128061693).
- Pyridoxal <=> Pyridoxal phosphate. ATP + Pyridoxal <=> ADP + Pyridoxal phosphate (R00174, EC 2.7.1.35). Catalysed by pyridoxine kinase: PDXK (128046368).
- L-Methionine => S-Adenosyl-L-methionine. Orthophosphate + Diphosphate + S-Adenosyl-L-methionine <=> ATP + L-Methionine + H2O (R00177, EC 2.5.1.6). Catalysed by S-adenosylmethionine synthetase: MAT1A (128048686), MAT2B (128050767), MAT2A (128055288).
- Nicotinate => Nicotinate D-ribonucleotide. Nicotinate D-ribonucleotide + Diphosphate + ADP + Orthophosphate <=> Nicotinate + 5-Phospho-alpha-D-ribose 1-diphosphate + ATP + H2O + H+ (R01724, EC 6.3.4.21). Catalysed by nicotinate phosphoribosyltransferase: NAPRT (128059452).
- Cob(I)alamin => Cobamide coenzyme. ATP + Cob(I)alamin <=> Triphosphate + Cobamide coenzyme (R01492, EC 2.5.1.17). Catalysed by cob(I)alamin adenosyltransferase: MMAB.
- Pyridoxine <=> Pyridoxine phosphate. ATP + Pyridoxine <=> ADP + Pyridoxine phosphate (R01909, EC 2.7.1.35). Catalysed by pyridoxine kinase: PDXK.
- Pyridoxine <=> Pyridoxine phosphate. Pyridoxine + Orthophosphate <=> Pyridoxine phosphate + H2O (R01911, EC 3.1.3.74). Catalysed by pyridoxal phosphatase: PDXP; pyridoxal phosphate phosphatase PHOSPHO2: PHOSPHO2.
- Retinol <=> Retinal. Retinol + NAD+ <=> Retinal + NADH + H+ (R02124, EC 1.1.1.105). Catalysed by 17beta-estradiol 17-dehydrogenase / all-trans-retinol dehydrogenase (NAD+) / 3alpha(17beta)-hydroxysteroid dehydrogenase (NAD+): 128048794; all-trans-retinol dehydrogenase (NAD+): SDR16C5 (128059508).
- 3-(4-Hydroxyphenyl)pyruvate => Homogentisate. 3-(4-Hydroxyphenyl)pyruvate + Oxygen <=> Homogentisate + CO2 (R02521, EC 1.13.11.27). Catalysed by 4-hydroxyphenylpyruvate dioxygenase: HPD (128062098).
- L-Cysteine => [Enzyme]-S-sulfanylcysteine. [Enzyme]-cysteine + L-Cysteine <=> [Enzyme]-S-sulfanylcysteine + L-Alanine (R07460, EC 2.8.1.7). Catalysed by cysteine desulfurase: NFS1 (128058298).
- Retinol <=> Retinal. Retinol + NADP+ <=> Retinal + NADPH + H+ (R08379, EC 1.1.1.300). Catalysed by short-chain dehydrogenase/reductase 3: DHRS3 (128061372); retinol dehydrogenase 11: RDH11 (128054058); retinol dehydrogenase 12: RDH12 (128054375); retinol dehydrogenase 13: RDH13 (128063265).
- 7,8-Dihydrobiopterin => Tetrahydrobiopterin. Tetrahydrobiopterin + NADP+ <=> 7,8-Dihydrobiopterin + NADPH + H+ (R11765, EC 1.5.1.3). Catalysed by dihydrofolate reductase: DHFR, 128052609.
- THF-polyglutamate <=> THF-polyglutamate. ATP + THF-polyglutamate(n) + L-Glutamate <=> ADP + Orthophosphate + THF-polyglutamate(n+1) (R04241, EC 6.3.2.17). Catalysed by folylpolyglutamate synthase: FPGS.
- THF-polyglutamate => Tetrahydrofolate. THF-polyglutamate + (n-1) H2O <=> Tetrahydrofolate + (n-1) L-Glutamate (R04242, EC 3.4.19.9). Catalysed by gamma-glutamyl hydrolase: GGH (128059501).

The pathway described above: Biosynthesis of cofactors - Budorcas taxicolor (takin)
KEGG pathway btax01240
Class: Pathway map

## Modules complete in this genome
- Ubiquinone biosynthesis, eukaryotes, 4-hydroxybenzoate + polyprenyl-PP => ubiquinone (M00128)
- Ascorbate biosynthesis, animals, glucose-1P => ascorbate (M00129)
- Adenine ribonucleotide biosynthesis, IMP => ADP,ATP (M00049)
- Pyrimidine ribonucleotide biosynthesis, UMP => UDP/UTP,CDP/CTP (M00052)
- C1-unit interconversion, eukaryotes (M00141)
- Glutathione biosynthesis, glutamate => glutathione (M00118)
- Coenzyme A biosynthesis, pantothenate => CoA (M00120)
- Heme biosynthesis, animals and fungi, glycine => heme (M00868)
- Tetrahydrobiopterin biosynthesis, GTP => BH4 (M00842)
- Lipoic acid biosynthesis, eukaryotes, octanoyl-ACP => dihydrolipoyl-H (M00882)
- Lipoic acid biosynthesis, animals and bacteria, octanoyl-ACP => dihydrolipoyl-H => dihydrolipoyl-E2 (M00883)
- Molybdenum cofactor biosynthesis, GTP => molybdenum cofactor (M00880)
- NAD biosynthesis, tryptophan => quinolinate => NAD (M00912)
